One subsystem of AGORA2 Bacillus thuringiensis IBL 4222, a genome-scale metabolic model of Bacillus thuringiensis IBL 4222, version 2.01: 15 reactions and 8 genes.

- L-alanine + H+ + Pimeloyl-CoA <=> 8-Amino-7-oxononanoate + CO2 + CoA in the cytosol. 8-amino-7-oxononanoate synthase (EC 2.3.1.47), no gene assigned. MetaNetX MNXR733.
- 8-Amino-7-oxononanoate + S-Adenosyl-L-methionine <=> S-Adenosyl-4-methylthio-2-oxobutanoate + 7,8-Diaminononanoate in the cytosol. adenosylmethionine-8-amino-7-oxononanoate transaminase (EC 2.6.1.62), encoded by 527020.3.1356.peg or 527020.3.5612.peg. MetaNetX MNXR700.
- ATP + CO2 + 7,8-Diaminononanoate => ADP + Dethiobiotin + 3 H+ + phosphate in the cytosol. dethiobiotin synthase (EC 6.3.3.3), encoded by 527020.3.1355.peg. MetaNetX MNXR1455.
- S-Adenosyl-L-methionine + Dethiobiotin + Sulfur => Biotin + 5-Deoxyadenosine + H+ + L-methionine in the cytosol. Biotin synthase (EC 2.8.1.6), encoded by 527020.3.1351.peg. MetaNetX MNXR81823.
- Holocarboxylase (biotin covalent bound to Lys residue of apoC) + ATP + Bicarbonate => ADP + Carboxybiotin-carboxyl-carrier protein + H+ + phosphate in the cytosol. biotin-carboxyl-carrier-protein:carbon-dioxide ligase (ADP-forming), encoded by unknown gene and BTHUR0014_RS07290 and BTHUR0014_RS19345 and BTHUR0014_RS19350.
- S-Adenosyl-L-methionine + Malonyl-CoA => S-Adenosyl-L-homocysteine + Malonyl-CoA methyl ester in the cytosol. Malonyl-CoA methyltransferase BioC (EC 2.1.1.197), no gene assigned.
- H+ + Malonyl-[acyl-carrier protein] + Malonyl-CoA methyl ester => 3-ketoglutaryl-ACP methyl ester + CO2 + CoA in the cytosol. Malonyl-CoA condensation catalyzed by FabH, no gene assigned.
- 3-ketoglutaryl-ACP methyl ester + H+ + NADPH => 3-hydroxyglutaryl-ACP methyl ester + NADP+ in the cytosol. 3-ketoacyl-ACP-reductase (FabG), no gene assigned.
- 3-hydroxyglutaryl-ACP methyl ester => Enoylglutaryl-ACP methyl ester + H2O in the cytosol. 3-hydroxyacyl-ACP-dehydratase (FabZ), no gene assigned.
- Enoylglutaryl-ACP methyl ester + H+ + NADPH => Glutaryl-ACP methyl ester + NADP+ in the cytosol. Enoyl-ACP-reductase (FabI), no gene assigned.
- Glutaryl-ACP methyl ester + H+ + Malonyl-[acyl-carrier protein] => 3-ketopimeloyl-ACP methyl ester + acyl carrier protein + CO2 in the cytosol. Glutaryl-ACP condensation catalyzed by FabB or FabF, no gene assigned.
- 3-ketopimeloyl-ACP methyl ester + H+ + NADPH => 3-hydroxypimeloyl-ACP methyl ester + NADP+ in the cytosol. 3-ketoacyl-ACP-reductase (FabG), no gene assigned.
- 3-hydroxypimeloyl-ACP methyl ester => Enoylpimeloyl-ACP methyl ester + H2O in the cytosol. 3-hydroxyacyl-ACP-dehydratase (FabZ), no gene assigned.
- Enoylpimeloyl-ACP methyl ester + H+ + NADPH => NADP+ + Pimeloyl-ACP methyl ester in the cytosol. Enoyl-ACP-reductase (FabI), no gene assigned.
- H2O + Pimeloyl-ACP methyl ester => H+ + methanol + Pimeloyl-ACP in the cytosol. Cleavage of ester from pimeloyl-ACP methyl ester (BioH) (EC 3.1.1.85), encoded by 527020.3.1353_4.peg.

Genes: 527020.3.1356.peg, 527020.3.5612.peg, BTHUR0014_RS07290, BTHUR0014_RS19345, BTHUR0014_RS19350, 527020.3.1351.peg, 527020.3.1355.peg, 527020.3.1353_4.peg

Subsystem: Biotin metabolism